# Cardiolipin Biosynthesis CL(i-13:0/a-21:0/i-15:0/a-15:0)[rac] (SMP0424959)

Organism: Mus musculus
Category: Metabolite Pathway / Metabolic

## Summary
Cardiolipin (CL) is an important component of the inner mitochondrial membrane where it constitutes about 20% of the total lipid composition. It is essential for the optimal function of numerous enzymes that are involved in mitochondrial energy metabolism (Wikipedia). Cardiolipin biosynthesis occurs mainly in the mitochondria, but there also exists an alternative synthesis route for CDP-diacylglycerol that takes place in the endoplasmic reticulum. This second route may supplement this pathway. All membrane-localized enzymes are coloured dark green in the image. First, dihydroxyacetone phosphate (or glycerone phosphate) from glycolysis is used by the cytosolic enzyme glycerol-3-phosphate dehydrogenase [NAD(+)] to synthesize sn-glycerol 3-phosphate. Second, the mitochondrial outer membrane enzyme glycerol-3-phosphate acyltransferase esterifies an acyl-group to the sn-1 position of sn-glycerol 3-phosphate to form 1-acyl-sn-glycerol 3-phosphate (lysophosphatidic acid or LPA). Third, the enzyme 1-acyl-sn-glycerol-3-phosphate acyltransferase converts LPA into phosphatidic acid (PA or 1,2-diacyl-sn-glycerol 3-phosphate) by esterifying an acyl-group to the sn-2 position of the glycerol backbone. PA is then transferred to the inner mitochondrial membrane to continue cardiolipin synthesis. Fourth, magnesium-dependent phosphatidate cytidylyltransferase catalyzes the conversion of PA into CDP-diacylglycerol. Fifth, CDP-diacylglycerol--glycerol-3-phosphate 3-phosphatidyltransferase synthesizes phosphatidylglycerophosphate (PGP). Sixth, phosphatidylglycerophosphatase and protein-tyrosine phosphatase dephosphorylates PGP to form phosphatidylglycerol (PG). Last, cardiolipin synthase catalyzes the synthesis of cardiolipin by transferring a phosphatidyl group from a second CDP-diacylglycerol to PG. It requires a divalent metal cation cofactor.

## References
PMID 3027100, PMID 3755721, PMID 3015943, PMID 1721057, PMID 16682971, PMID 16141072